A KEGG organism pathway
Organism: Mycobacterium tuberculosis 7199-99 (Prokaryotes > Bacteria > Actinomycetota > Mycobacterium)
Derived from the reference map by orthology, which does not show that the pathway is active here.
Only part of this genome's gene assignments is listed here.

Reaction sequence 1:
Step 1: ADP => dADP. dADP + Thioredoxin disulfide + H2O <=> Thioredoxin + ADP (R02017, EC 1.17.4.1). Catalysed by ribonucleoside-diphosphate reductase alpha chain: MT7199_0583, nrdE (MT7199_3085); ribonucleoside-diphosphate reductase beta chain: MT7199_0237, MT7199_2009, MT7199_3082.
Step 2: dADP <=> dATP. ATP + dADP <=> ADP + dATP (R01137, EC 2.7.4.6). Catalysed by nucleoside-diphosphate kinase: MT7199_2478.
Step 3: New starting compound: GDP => dGDP. dGDP + Thioredoxin disulfide + H2O <=> GDP + Thioredoxin (R02019, EC 1.17.4.1). Catalysed by ribonucleoside-diphosphate reductase alpha chain: MT7199_0583, nrdE; ribonucleoside-diphosphate reductase beta chain: MT7199_0237, MT7199_2009, MT7199_3082.
Step 4: dGDP <=> dGTP. ATP + dGDP <=> ADP + dGTP (R01857, EC 2.7.4.6). Catalysed by nucleoside-diphosphate kinase: MT7199_2478.
Step 5: New starting compound: CDP => dCDP. dCDP + Thioredoxin disulfide + H2O <=> Thioredoxin + CDP (R02024, EC 1.17.4.1). Catalysed by ribonucleoside-diphosphate reductase alpha chain: MT7199_0583, nrdE; ribonucleoside-diphosphate reductase beta chain: MT7199_0237, MT7199_2009, MT7199_3082.
Step 6: dCDP <=> dCTP. ATP + dCDP <=> ADP + dCTP (R02326, EC 2.7.4.6). Catalysed by nucleoside-diphosphate kinase: MT7199_2478.
Step 7: New starting compound: UDP <=> dUDP. dUDP + Thioredoxin disulfide + H2O <=> Thioredoxin + UDP (R02018, EC 1.17.4.1). Catalysed by ribonucleoside-diphosphate reductase alpha chain: MT7199_0583, nrdE; ribonucleoside-diphosphate reductase beta chain: MT7199_0237, MT7199_2009, MT7199_3082.
Step 8: dUDP <=> dUTP. ATP + dUDP <=> ADP + dUTP (R02331, EC 2.7.4.6). Catalysed by nucleoside-diphosphate kinase: MT7199_2478.

Reaction sequence 2:
Step 1: UDP <=> dUDP. Reaction R02018 (MT7199_0583, nrdE, MT7199_0237, MT7199_2009, MT7199_3082), as in step 7 of reaction sequence 1.
Step 2: dUDP <=> dUTP. Reaction R02331 (MT7199_2478), as in step 8 of reaction sequence 1.
Step 3: dUTP => dUMP. dUTP + H2O <=> dUMP + Diphosphate (R02100, EC 3.6.1.23). Catalysed by dUTP diphosphatase: MT7199_2729.
Step 4: dUMP => dTMP. dUMP + 5,10-Methylenetetrahydrofolate <=> Dihydrofolate + dTMP (R02101, EC 2.1.1.45). Catalysed by thymidylate synthase: MT7199_2797. Alternatively: 5,10-Methylenetetrahydrofolate + dUMP + NADPH + H+ <=> Tetrahydrofolate + dTMP + NADP+ (R06613, EC 2.1.1.148). Catalysed by thymidylate synthase (FAD): MT7199_2787.
Step 5: dTMP => dTDP. ATP + dTMP <=> ADP + dTDP (R02094, EC 2.7.4.9). Catalysed by dTMP kinase: MT7199_3289.
Step 6: dTDP <=> dTTP. ATP + dTDP <=> ADP + dTTP (R02093, EC 2.7.4.6). Catalysed by nucleoside-diphosphate kinase: MT7199_2478.

Reaction sequence 3:
Step 1: IMP => Xanthosine 5'-phosphate. IMP + NAD+ + H2O <=> Xanthosine 5'-phosphate + NADH + H+ (R01130, EC 1.1.1.205). Catalysed by IMP dehydrogenase: MT7199_3457, MT7199_3458.
Step 2: Xanthosine 5'-phosphate => GMP. ATP + Xanthosine 5'-phosphate + Ammonia <=> AMP + Diphosphate + GMP (R01230, EC 6.3.5.2). Catalysed by GMP synthase (glutamine-hydrolysing): MT7199_3443. Alternatively: ATP + Xanthosine 5'-phosphate + L-Glutamine + H2O <=> AMP + Diphosphate + GMP + L-Glutamate (R01231, EC 6.3.5.2). Catalysed by GMP synthase (glutamine-hydrolysing): MT7199_3443.
Step 3: GMP <=> GDP. ATP + GMP <=> ADP + GDP (R00332, EC 2.7.4.8). Catalysed by guanylate kinase: MT7199_1419.
Step 4: GDP <=> GTP. ATP + GDP <=> ADP + GTP (R00330, EC 2.7.4.6). Catalysed by nucleoside-diphosphate kinase: MT7199_2478.

Reaction sequence 4:
Step 1: UMP <=> UDP. ATP + UMP <=> ADP + UDP (R00158, EC 2.7.4.22). Catalysed by uridylate kinase: MT7199_2915.
Step 2: UDP <=> UTP. ATP + UDP <=> ADP + UTP (R00156, EC 2.7.4.6). Catalysed by nucleoside-diphosphate kinase: MT7199_2478.
Step 3: UTP => CTP. ATP + UTP + Ammonia <=> ADP + Orthophosphate + CTP (R00571, EC 6.3.4.2). Catalysed by CTP synthase: MT7199_1721. Alternatively: ATP + UTP + L-Glutamine + H2O <=> ADP + Orthophosphate + CTP + L-Glutamate (R00573, EC 6.3.4.2). Catalysed by CTP synthase: MT7199_1721.
Step 4: CTP <=> CDP. ATP + CDP <=> ADP + CTP (R00570, EC 2.7.4.6). Catalysed by nucleoside-diphosphate kinase: MT7199_2478.

Reaction sequence 5:
Step 1: IMP => N6-(1,2-Dicarboxyethyl)-AMP. GTP + IMP + L-Aspartate <=> GDP + Orthophosphate + N6-(1,2-Dicarboxyethyl)-AMP (R01135, EC 6.3.4.4). Catalysed by adenylosuccinate synthase: MT7199_0363.
Step 2: N6-(1,2-Dicarboxyethyl)-AMP => AMP. N6-(1,2-Dicarboxyethyl)-AMP <=> Fumarate + AMP (R01083, EC 4.3.2.2). Catalysed by adenylosuccinate lyase: MT7199_0798.
Step 3: AMP <=> ADP. ATP + AMP <=> 2 ADP (R00127, EC 2.7.4.3). Catalysed by adenylate kinase: MT7199_0752.
Step 4: ADP <=> ATP. ATP + NDP <=> ADP + Nucleoside triphosphate (R00331, EC 2.7.4.6). Catalysed by nucleoside-diphosphate kinase: MT7199_2478.

Further reactions:
  Adenosine => Inosine. Adenosine + H2O <=> Inosine + Ammonia (R01560, EC 3.5.4.4). Catalysed by adenosine deaminase: MT7199_3356; purine-nucleoside/S-methyl-5'-thioadenosine phosphorylase / adenosine deaminase: MT7199_2180.
  Inosine <=> Hypoxanthine. Inosine + Orthophosphate <=> Hypoxanthine + alpha-D-Ribose 1-phosphate (R01863, EC 2.4.2.1). Catalysed by purine-nucleoside phosphorylase: MT7199_3349; purine-nucleoside/S-methyl-5'-thioadenosine phosphorylase / adenosine deaminase: MT7199_2180.
  Guanosine <=> Guanine. Guanosine + Orthophosphate <=> Guanine + alpha-D-Ribose 1-phosphate (R02147, EC 2.4.2.1). Catalysed by purine-nucleoside phosphorylase: MT7199_3349; purine-nucleoside/S-methyl-5'-thioadenosine phosphorylase / adenosine deaminase: MT7199_2180.
  Adenine <=> AMP. AMP + Diphosphate <=> Adenine + 5-Phospho-alpha-D-ribose 1-diphosphate (R00190, EC 2.4.2.7). Catalysed by adenine phosphoribosyltransferase: MT7199_2615.
  Hypoxanthine => IMP. IMP + Diphosphate <=> Hypoxanthine + 5-Phospho-alpha-D-ribose 1-diphosphate (R01132, EC 2.4.2.8). Catalysed by hypoxanthine phosphoribosyltransferase: MT7199_3687.
  GMP => IMP. IMP + Ammonia + NADP+ <=> GMP + NADPH + H+ (R01134, EC 1.7.1.7). Catalysed by GMP reductase: MT7199_1869.
  dGTP => Deoxyguanosine. dGTP + H2O <=> Deoxyguanosine + Triphosphate (R01856, EC 3.1.5.1). Catalysed by dGTPase: MT7199_2377.
  Deoxyguanosine <=> Guanine. Deoxyguanosine + Orthophosphate <=> Guanine + 2-Deoxy-D-ribose 1-phosphate (R01969, EC 2.4.2.1). Catalysed by purine-nucleoside phosphorylase: MT7199_3349.
  Guanine => GMP. GMP + Diphosphate <=> Guanine + 5-Phospho-alpha-D-ribose 1-diphosphate (R01229, EC 2.4.2.8). Catalysed by hypoxanthine phosphoribosyltransferase: MT7199_3687.
  dGMP <=> dGDP. ATP + dGMP <=> ADP + dGDP (R02090, EC 2.7.4.8). Catalysed by guanylate kinase: MT7199_1419.
  Uracil => UMP. UMP + Diphosphate <=> Uracil + 5-Phospho-alpha-D-ribose 1-diphosphate (R00966, EC 2.4.2.9). Catalysed by uracil phosphoribosyltransferase: MT7199_3351; pyrimidine operon attenuation protein / uracil phosphoribosyltransferase: pyrR (MT7199_1409).
  CMP <=> CDP. ATP + CMP <=> ADP + CDP (R00512, EC 2.7.4.25). Catalysed by CMP/dCMP kinase: MT7199_1735.
  Cytidine => Uridine. Cytidine + H2O <=> Uridine + Ammonia (R01878, EC 3.5.4.5). Catalysed by cytidine deaminase: cdd (MT7199_3358).
  dUMP => dUDP. ATP + dUMP <=> ADP + dUDP (R02098, EC 2.7.4.9). Catalysed by dTMP kinase: MT7199_3289.
  dCMP <=> dCDP. ATP + dCMP <=> ADP + dCDP (R01665, EC 2.7.4.25). Catalysed by CMP/dCMP kinase: MT7199_1735.
  Deoxycytidine => Deoxyuridine. Deoxycytidine + H2O <=> Deoxyuridine + Ammonia (R02485, EC 3.5.4.5). Catalysed by cytidine deaminase: cdd.
  dCTP => dUTP. dCTP + H2O <=> dUTP + Ammonia (R02325, EC 3.5.4.13). Catalysed by dCTP deaminase: dcd (MT7199_0327).
  Thymidine <=> Thymine. Thymidine + Orthophosphate <=> Thymine + 2-Deoxy-D-ribose 1-phosphate (R01570, EC 2.4.2.4). Catalysed by thymidine phosphorylase: MT7199_3357.
  dTTP => dTMP. dTTP + H2O <=> dTMP + Diphosphate (R11323, EC 3.6.1.9). Catalysed by nucleoside triphosphate diphosphatase: MT7199_1045.
  Inosine => Hypoxanthine. Inosine + H2O <=> Hypoxanthine + D-Ribose (R01770, EC 3.2.2.1). Catalysed by purine nucleosidase: MT7199_3439.
  Adenosine <=> AMP. ATP + Adenosine <=> ADP + AMP (R00185, EC 2.7.1.20). Catalysed by adenosine kinase: MT7199_2232.
  Adenosine => Adenine. Adenosine + H2O <=> Adenine + D-Ribose (R01245, EC 3.2.2.1). Catalysed by purine nucleosidase: MT7199_3439.
  Adenosine <=> Adenine. Adenosine + Orthophosphate <=> Adenine + alpha-D-Ribose 1-phosphate (R01561, EC 2.4.2.1). Catalysed by purine-nucleoside phosphorylase: MT7199_3349; purine-nucleoside/S-methyl-5'-thioadenosine phosphorylase / adenosine deaminase: MT7199_2180.
  Xanthine => Xanthosine 5'-phosphate. Xanthosine 5'-phosphate + Diphosphate <=> Xanthine + 5-Phospho-alpha-D-ribose 1-diphosphate (R02142, EC 2.4.2.8). Catalysed by hypoxanthine phosphoribosyltransferase: MT7199_3687.
  Xanthosine => Xanthine. Xanthosine + H2O <=> Xanthine + D-Ribose (R02143, EC 3.2.2.1). Catalysed by purine nucleosidase: MT7199_3439.
  Xanthosine <=> Xanthine. Xanthosine + Orthophosphate <=> Xanthine + alpha-D-Ribose 1-phosphate (R02297, EC 2.4.2.1). Catalysed by purine-nucleoside phosphorylase: MT7199_3349.
  ATP => AMP. ATP + H2O <=> AMP + Diphosphate (R00087, EC 3.6.1.9). Catalysed by nucleoside triphosphate diphosphatase: MT7199_1045.
  GTP => GMP. GTP + H2O <=> GMP + Diphosphate (R00426, EC 3.6.1.9). Catalysed by nucleoside triphosphate diphosphatase: MT7199_1045.
  UTP => UMP. UTP + H2O <=> UMP + Diphosphate (R00662, EC 3.6.1.9). Catalysed by nucleoside triphosphate diphosphatase: MT7199_1045.
  CTP => CMP. CTP + H2O <=> CMP + Diphosphate (R00515, EC 3.6.1.9). Catalysed by nucleoside triphosphate diphosphatase: MT7199_1045.
  Guanosine => Guanine. Guanosine + H2O <=> Guanine + D-Ribose (R01677, EC 3.2.2.1). Catalysed by purine nucleosidase: MT7199_3439.
  XTP => Xanthosine 5'-phosphate. XTP + H2O <=> Xanthosine 5'-phosphate + Diphosphate (R02720, EC 3.6.1.66). Catalysed by XTP/dITP diphosphohydrolase: MT7199_1373.
  dIDP <=> dITP. ATP + dIDP <=> ADP + dITP (R03530, EC 2.7.4.6). Catalysed by nucleoside-diphosphate kinase: MT7199_2478.
  dITP => 2'-Deoxyinosine 5'-phosphate. dITP + H2O <=> 2'-Deoxyinosine 5'-phosphate + Diphosphate (R03531, EC 3.6.1.66). Catalysed by XTP/dITP diphosphohydrolase: MT7199_1373.
  Deoxyinosine <=> Hypoxanthine. Deoxyinosine + Orthophosphate <=> Hypoxanthine + 2-Deoxy-D-ribose 1-phosphate (R02748, EC 2.4.2.1). Catalysed by purine-nucleoside phosphorylase: MT7199_3349.
  IDP <=> ITP. ATP + IDP <=> ADP + ITP (R00722, EC 2.7.4.6). Catalysed by nucleoside-diphosphate kinase: MT7199_2478.
  dAMP <=> dADP. ATP + dAMP <=> ADP + dADP (R01547, EC 2.7.4.3). Catalysed by adenylate kinase: MT7199_0752.
  Deoxyadenosine => Deoxyinosine. Deoxyadenosine + H2O <=> Deoxyinosine + Ammonia (R02556, EC 3.5.4.4). Catalysed by adenosine deaminase: MT7199_3356.
  Deoxyadenosine <=> Adenine. Deoxyadenosine + Orthophosphate <=> Adenine + 2-Deoxy-D-ribose 1-phosphate (R02557, EC 2.4.2.1). Catalysed by purine-nucleoside phosphorylase: MT7199_3349.

The pathway described above: Nucleotide metabolism - Mycobacterium tuberculosis 7199-99
KEGG pathway mtub01232
Class: Pathway map

Modules complete in this genome:
  Adenine ribonucleotide biosynthesis, IMP => ADP,ATP (M00049)
  Guanine ribonucleotide biosynthesis, IMP => GDP,GTP (M00050)
  Pyrimidine ribonucleotide biosynthesis, UMP => UDP/UTP,CDP/CTP (M00052)
  Deoxyribonucleotide biosynthesis, ADP/GDP/CDP/UDP => dATP/dGTP/dCTP/dUTP (M00053)
  Pyrimidine deoxyribonucleotide biosynthesis, UDP => dTTP (M00938)
